One subsystem of Path2Models BMID000000142566, a genome-scale metabolic model of Riemerella anatipestifer (strain RA-GD): 19 reactions and 18 genes.
The model assigns no subsystems; reactions are grouped by the KEGG pathway of their KEGG reaction, so a group may be only a fragment of its pathway. Arrows are two-way because the pipeline did not curate directions.

- D-fructofuranose 1,6-bisphosphate(4-) <-> D-glyceraldehyde 3-phosphate + glycerone phosphate in the intracellular. D-fructose-1,6-bisphosphate D-glyceraldehyde-3-phosphate-lyase (glycerone-phosphate-forming) (EC 4.1.2.13), encoded by RIA_1311.
- H(+) + NADH(2-) + 3-phosphonato-D-glyceroyl phosphate(4-) <-> D-glyceraldehyde 3-phosphate + NAD(+) + phosphate in the intracellular. D-glyceraldehyde-3-phosphate:NAD+ oxidoreductase (phosphorylating) (EC 1.2.1.12, 1.2.1.13, 1.2.1.59), encoded by RIA_1659.
- glycerone phosphate <-> D-glyceraldehyde 3-phosphate in the intracellular. D-glyceraldehyde-3-phosphate aldose-ketose-isomerase (EC 5.3.1.1), encoded by RIA_2020.
- sedoheptulose 7-phosphate(2-) + D-glyceraldehyde 3-phosphate <-> D-xylulose 5-phosphate(2-) + D-ribose 5-phosphate in the intracellular. Sedoheptulose-7-phosphate:D-glyceraldehyde-3-phosphate glycolaldehyde transferase (EC 2.2.1.1), encoded by RIA_1909 or RIA_1919.
- D-ribulose 5-phosphate(2-) <-> D-ribose 5-phosphate in the intracellular. D-ribose-5-phosphate aldose-ketose-isomerase (EC 5.3.1.20, 5.3.1.6), encoded by RIA_1056.
- D-xylulose 5-phosphate(2-) <-> D-ribulose 5-phosphate(2-) in the intracellular. D-Ribulose-5-phosphate 3-epimerase (EC 5.1.3.1), encoded by RIA_1573.
- D-xylulose 5-phosphate(2-) + D-erythrose 4-phosphate(2-) <-> D-glyceraldehyde 3-phosphate + beta-D-fructofuranose 6-phosphate(2-) in the intracellular. D-Fructose 6-phosphate:D-glyceraldehyde-3-phosphate glycolaldehyde transferase (EC 2.2.1.1), encoded by RIA_1909 or RIA_1919.
- H(+) + 3-phosphonato-D-glyceroyl phosphate(4-) + NADPH <-> NADP(+) + D-glyceraldehyde 3-phosphate + phosphate in the intracellular. D-glyceraldehyde-3-phosphate:NADP+ oxidoreductase (phosphorylating) (EC 1.2.1.13, 1.2.1.59), encoded by RIA_1659.
- CO(2) + pyruvate + NADPH <-> NADP(+) + (S)-malate in the intracellular. (S)-Malate:NADP+ oxidoreductase(oxaloacetate-decarboxylating) (EC 1.1.1.38, 1.1.1.39, 1.1.1.40, 4.1.1.3), encoded by RIA_0738.
- H(+) + NADH(2-) + oxaloacetate <-> NAD(+) + (S)-malate in the intracellular. (S)-malate:NAD+ oxidoreductase (EC 1.1.1.299, 1.1.1.37, 1.1.1.38), encoded by RIA_1625.
- NAD(+) + (S)-malate <-> NADH(2-) + CO(2) + pyruvate in the intracellular. (S)-malate:NAD+ oxidoreductase (decarboxylating) (EC 1.1.1.38, 1.1.1.39, 1.1.1.40, 4.1.1.3), encoded by RIA_0738.
- CO(2) + ADP + phosphoenolpyruvate <-> ATP + oxaloacetate in the intracellular. ATP:oxaloacetate carboxy-lyase (transphosphorylating;phosphoenolpyruvate-forming) (EC 4.1.1.49), encoded by RIA_1121 or RIA_1953.
- oxaloacetate + L-glutamate <-> 2-oxoglutarate + L-aspartate(1-) in the intracellular. L-Aspartate:2-oxoglutarate aminotransferase (EC 2.6.1.1), encoded by RIA_0031 or RIA_1101 or RIA_1567.
- pyruvate + L-glutamate <-> 2-oxoglutarate + L-alanine zwitterion in the intracellular. L-Alanine:2-oxoglutarate aminotransferase (EC 2.6.1.2), encoded by RIA_0273 or RIA_0031 or RIA_1101 or RIA_1567.
- H(+) + oxaloacetate + phosphate <-> CO(2) + H2O + phosphoenolpyruvate in the intracellular. phosphate:oxaloacetate carboxy-lyase (adding phosphate;phosphoenolpyruvate-forming) (EC 4.1.1.31), encoded by RIA_1953 or RIA_1121.
- H(+) + oxaloacetate + NADPH <-> NADP(+) + (S)-malate in the intracellular. (S)-malate:NADP+ oxidoreductase (EC 1.1.1.299, 1.1.1.82), encoded by RIA_1625.
- H2O + D-fructofuranose 1,6-bisphosphate(4-) <-> beta-D-fructofuranose 6-phosphate(2-) + phosphate in the intracellular. D-Fructose-1,6-bisphosphate 1-phosphohydrolase (EC 3.1.3.11), encoded by RIA_1635 or RIA_1658.
- D-erythrose 4-phosphate(2-) + glycerone phosphate <-> sedoheptulose 1,7-bisphosphate(4-) in the intracellular. Sedoheptulose 1,7-bisphosphate D-glyceraldehyde-3-phosphate-lyase (EC 4.1.2.-, 4.1.2.13), encoded by RIA_1311.
- 3-phosphonato-D-glyceroyl phosphate(4-) + ADP <-> 3-phospho-D-glycerate + ATP in the intracellular. ATP:3-phospho-D-glycerate 1-phosphotransferase (EC 2.7.2.3), encoded by RIA_1132.

Genes: RIA_1311, RIA_1659, RIA_2020, RIA_1635, RIA_1658, RIA_1132, RIA_1121, RIA_1953, RIA_1625, RIA_1909, RIA_1919, RIA_1056, RIA_1573, RIA_0031, RIA_1101, RIA_1567, RIA_0738, RIA_0273

Subsystem: Carbon fixation in photosynthetic organisms